adenosine nucleotides degradation II in an organism or community that the file does not name
Subsystem of 180_genome (pavan-kumar-s/community_modelling), a genome-scale metabolic model of an organism or community that the file does not name. It holds 15 reactions and 3 genes.

1. Adenosine aminohydrolase (rxn01137_c0), EC 3.5.4.4
   H2O + H+ + Adenosine -> NH3 + Inosine  (cytosol)

2. inosine:phosphate alpha-D-ribosyltransferase (rxn01358_c0), EC 2.4.2.1
   Phosphate + Inosine <-> Ribose 1-phosphate + HYXN  (cytosol)
   Genes: NODE_1_375956_376750

3. hypoxanthine:NAD+ oxidoreductase (rxn01297_c0), EC 1.17.1.4, 1.1.1.204
   H2O + NAD + HYXN <-> H+ + NADH + XAN  (cytosol)
   Genes: NODE_1_1304994_1307222

4. xanthine:NAD+ oxidoreductase (rxn01522_c0), EC 1.17.1.4, 1.1.1.204
   H2O + NAD + XAN <-> H+ + NADH + Urate  (cytosol)
   Genes: NODE_1_1304994_1307222

5. Deoxyinosine:orthophosphate ribosyltransferase (rxn01985_c0), EC 2.4.2.2, 2.4.2.4
   Phosphate + Deoxyinosine <-> deoxyribose-1-phosphate + HYXN  (cytosol)
   Genes: NODE_1_1370385_1369132 or NODE_1_375956_376750

6. Deoxyguanosine:orthophosphate ribosyltransferase (rxn01446_c0), EC 2.4.2.2, 2.4.2.4
   Phosphate + Deoxyguanosine <-> Guanine + deoxyribose-1-phosphate  (cytosol)
   Genes: NODE_1_1370385_1369132 or NODE_1_375956_376750

7. guanosine:phosphate alpha-D-ribosyltransferase (rxn01548_c0), EC 2.4.2.1
   Phosphate + Guanosine <-> Ribose 1-phosphate + Guanine  (cytosol)
   Genes: NODE_1_375956_376750

8. Adenosine:phosphate alpha-D-ribosyltransferase (rxn01138_c0), EC 2.4.2.1
   Phosphate + Adenosine <-> Adenine + Ribose 1-phosphate  (cytosol)
   Genes: NODE_1_375956_376750

9. Deoxyadenosine:orthophosphate ribosyltransferase (rxn01859_c0), EC 2.4.2.1
   Phosphate + Deoxyadenosine <-> Adenine + deoxyribose-1-phosphate  (cytosol)
   Genes: NODE_1_375956_376750

10. deoxyuridine:orthophosphate 2-deoxy-D-ribosyltransferase (rxn01799_c0), EC 2.4.2.2, 2.4.2.4
   Phosphate + Deoxyuridine <-> Uracil + deoxyribose-1-phosphate  (cytosol)
   Genes: NODE_1_1370385_1369132 or NODE_1_375956_376750

11. purine-nucleoside:phosphate ribosyltransferase (rxn01684_c0), EC 2.4.2.1
   Phosphate + Nebularine <-> Ribose 1-phosphate + Purine  (cytosol)
   Genes: NODE_1_375956_376750

12. N-Ribosylnicotinamide:orthophosphate ribosyltransferase (rxn01646_c0), EC 2.4.2.1
   Phosphate + N-Ribosylnicotinamide -> H+ + Ribose 1-phosphate + Nicotinamide  (cytosol)
   Genes: NODE_1_375956_376750

13. Nicotinate D-ribonucleoside:orthophosphate ribosyltransferase (rxn01647_c0), EC 2.4.2.1
   Phosphate + Nicotinate D-ribonucleoside -> H+ + Ribose 1-phosphate + Niacin  (cytosol)
   Genes: NODE_1_375956_376750

14. Xanthosine:orthophosphate ribosyltransferase (rxn01649_c0), EC 2.4.2.1
   Phosphate + Xanthosine -> Ribose 1-phosphate + XAN  (cytosol)
   Genes: NODE_1_375956_376750

15. Deoxyadenosine aminohydrolase (rxn01858_c0), EC 3.5.4.4
   H2O + H+ + Deoxyadenosine -> NH3 + Deoxyinosine  (cytosol)

Genes: NODE_1_375956_376750, NODE_1_1304994_1307222, NODE_1_1370385_1369132